MetaCyc:zeaxanthin biosynthesis in an organism or community that the file does not name
Subsystem of Model Exported from COBRA Toolbox (emilpaulitz/PCM), a genome-scale metabolic model of an organism or community that the file does not name. It holds 4 reactions and 2 genes.

reaction | equation | compartment | EC | gene rule | PMID
beta-carotene,reduced ferredoxin [iron-sulfur] cluster:oxygen 3-oxidoreductase | O2, oxygen + 2 H+, proton + 2 Reduced ferredoxin + beta-Carotene -> H2O, water + 2 Oxidized ferredoxin + beta-Cryptoxanthin | chloroplast | 1.14.15.24 | ATBla_1_4G32560 | -
beta-cryptoxanthin,reduced ferredoxin [iron-sulfur] cluster:oxygen 3-oxidoreductase | O2, oxygen + 2 H+, proton + 2 Reduced ferredoxin + beta-Cryptoxanthin -> H2O, water + 2 Oxidized ferredoxin + Zeaxanthin | chloroplast | 1.14.15.24 | ATBla_1_4G32560 | -
beta-cryptoxanthin,reduced ferredoxin [iron-sulfur] cluster:oxygen 3-oxidoreductase | O2, oxygen + 2 H+, proton + 2 Reduced ferredoxin + beta-Cryptoxanthin -> H2O, water + 2 Oxidized ferredoxin + Zeaxanthin | chloroplast | 1.14.15.24 | ATBla_1_5G51340 | -
beta-carotene,reduced ferredoxin [iron-sulfur] cluster:oxygen 3-oxidoreductase | O2, oxygen + 2 H+, proton + 2 Reduced ferredoxin + beta-Carotene -> H2O, water + 2 Oxidized ferredoxin + beta-Cryptoxanthin | chloroplast | 1.14.15.24 | ATBla_1_5G51340 | -